recon3d_qflux_pre190612 (kemplab/FBA-pipeline): Glycerophospholipid metabolism (part 3 of 3)
Organism: Homo sapiens
316 reactions and 163 genes.

- H2O + Phosphatidate-Ld-Pc-Pool -> Orthophosphate + 1,2-Diacylglycerol-Ld-Pc-Pool in the cytosol. Phosphatidate Phosphatase (EC 3.1.3.4), encoded by (PLPP4) or (LPIN1) or (PLPPR2) or (LPIN3) or (PLPPR3) or (PLPP5) or (PLPP1) or (PLPP2) or (PLPP3) or (LPIN2) or (PLPPR4).
- Cytidine-5'-Diphosphatecholine + 1,2-Diacylglycerol-Ld-Pc-Pool -> H+ + Cytidine 5'-Monophosphate + Phosphatidylcholine in the cytosol. Diacylglycerol Cholinephosphotransferase (EC 2.7.8.2), encoded by (CEPT1) or (CHPT1).
- H2O + Phosphatidylcholine -> 1-Acyl-Sn-Glycero-3-Phosphocholine + Fatty-Acid-Ld-Pc-Pool in the cytosol. Phospholipase A2 (EC 3.1.1.4), encoded by (PLA2G4B) or (PLAAT3) or (PLA2G4E) or (PLB1) or (PLA2G4F) or (PLA2G2D) or (PLA2G4D) or (PLA2G2E) or (PLA2G2C) or (PLA2G3) or (PLA2G1B) or (PLA2G2A) or (PLA2G4A) or (PLA2G5) or (PLA2G2F) or (PLA2G12A) or (PLA2G6) or (PLA2G10) or (PLA2G12B) or (PLA2G4C) or (JMJD7-PLA2G4B).
- H2O + 1-Acyl-Sn-Glycero-3-Phosphocholine -> Glycerophosphocholine + Fatty-Acid-Ld-Pc-Pool in the cytosol. Lysophospholipase (EC 3.1.1.5), encoded by (LYPLA1) or (PNPLA6) or (LYPLA2) or (CLC) or (PLB1) or (CLCF1) or (PLA2G15) or (LGALS13) or (ASPG) or (PNPLA7) or (PNPLA8) or (PLA2G4A).
- Phosphatidylcholine + Cholesterol -> 1-Acyl-Sn-Glycero-3-Phosphocholine + Cholesterol Ester in the cytosol. Phosphatidylcholine:Sterol O-Acyltransferase (EC 2.3.1.43), encoded by LCAT.
- H2O + 1,2-Diacylglycerol-Ld-Pc-Pool -> Fatty-Acid-Ld-Pc-Pool + 1-Acylglycerol-Ld-Pc-Pool in the cytosol. Triacylglycerol Lipase (EC 3.1.1.3), encoded by (CEL) or (PNLIPRP3) or (AADAC) or (DAGLB) or (LIPC) or (LIPE) or (PNLIP) or (PNLIPRP1) or (PNLIPRP2) or (PNPLA2) or (DAGLA) or (PNPLA3) or (PNPLA4) or (LIPF) or (LIPG).
- ATP + 1-Acylglycerol-Ld-Pc-Pool -> H+ + ADP + 1-Acylglycerol-3P-Ld-Pc-Pool in the cytosol. Acylglycerol Kinase (EC 2.7.1.94), encoded by AGK.
- Acyl Coenzyme A-Ld-Pc-Pool + 1-Acylglycerol-3P-Ld-Pc-Pool -> CoA + Phosphatidate-Ld-Pc-Pool in the cytosol. 1-Acylglycerol-3-Phosphate O-Acyltransferase (EC 2.3.1.51), encoded by (AGPAT1) or (AGPAT2) or (MBOAT2) or (MBOAT1) or (LCLAT1) or (ABHD5) or (AGPAT5) or (AGPAT3) or (AGPAT4).
- H2O + 1-Acylglycerol-Ld-Pc-Pool -> Glycerol + Fatty-Acid-Ld-Pc-Pool in the cytosol. Acylglycerol Lipase (EC 3.1.1.23), encoded by (MGLL) or (ABHD12) or (ABHD6).
- H2O + H+ + 1-Acyl-Sn-Glycero-3-Phosphoethanolamine -> Fatty-Acid-Ld-Pe-Pool + Sn-Glycerol-3-Pe in the cytosol. Lysophospholipase (EC 3.1.1.5), encoded by (LYPLA1) or (PNPLA6) or (LYPLA2) or (CLC) or (PLB1) or (CLCF1) or (PLA2G15) or (LGALS13) or (ASPG) or (PNPLA7) or (PNPLA8) or (PLA2G4A).
- H2O + Sn-Glycerol-3-Pe -> H+ + Ethanolamine + Glycerol 3-Phosphate in the cytosol. Sn-Glycero-3-Phosphoethanolamine Glycerophosphohydrolase (EC 3.1.4.2), encoded by GPCPD1.
- H2O + 1,2-Diacylglycerol-Ld-Pe-Pool -> Fatty-Acid-Ld-Pe-Pool + 1-Acylglycerol-Ld-Pe-Pool in the cytosol. Triacylglycerol Lipase (EC 3.1.1.3), encoded by (CEL) or (PNLIPRP3) or (AADAC) or (DAGLB) or (LIPC) or (LIPE) or (PNLIP) or (PNLIPRP1) or (PNLIPRP2) or (PNPLA2) or (DAGLA) or (PNPLA3) or (PNPLA4) or (LIPF) or (LIPG).
- ATP + 1-Acylglycerol-Ld-Pe-Pool -> H+ + ADP + 1-Acylglycerol-3P-Ld-Pe-Pool in the cytosol. Acylglycerol Kinase (EC 2.7.1.94), encoded by AGK.
- Acyl Coenzyme A-Ld-Pe-Pool + 1-Acylglycerol-3P-Ld-Pe-Pool -> CoA + Phosphatidate-Ld-Pe-Pool in the cytosol. 1-Acylglycerol-3-Phosphate O-Acyltransferase (EC 2.3.1.51), encoded by (AGPAT1) or (AGPAT2) or (MBOAT2) or (MBOAT1) or (LCLAT1) or (ABHD5) or (AGPAT5) or (AGPAT3) or (AGPAT4).
- H2O + 1-Acylglycerol-Ld-Pe-Pool -> Glycerol + Fatty-Acid-Ld-Pe-Pool in the cytosol. Acylglycerol Lipase (EC 3.1.1.23), encoded by (MGLL) or (ABHD12) or (ABHD6).
- Cytidine-5'-Diphosphate-Ethanolamine + 1,2-Diacylglycerol-Ld-Ps-Pool -> H+ + Cytidine 5'-Monophosphate + Pe-Ps-Ld-Pool in the cytosol. Ethanolaminephosphotransferase (EC 2.7.8.1), encoded by (CEPT1) or (SELENOI).
- CO2 + Pe-Ps-Ld-Pool -> H+ + Phosphatidylserine in the cytosol. Phosphatidylserine Decarboxylase (EC 4.1.1.65), encoded by PISD.
- H+ + Phosphatidylserine -> CO2 + Phosphatidylethanolamine in the cytosol. Psdm_Hsc (EC 3.2.1.18), no gene assigned. taken from adipocyte model
- 1-Alkyl 2-Acylglycerol + Cytidine-5'-Diphosphate-Ethanolamine -> Cytidine 5'-Monophosphate + 1-Alkyl 2-Acylglycerol 3-Phosphoethanolamine in the cytosol. CDPethanolamine:1-Alkyl-2-Acylglycerol Ethanolaminephosphotransferase (EC 2.7.8.1), encoded by (CEPT1) or (SELENOI).
- Cytidine-5'-Diphosphatecholine + 1,2-Diacylglycerol-Bile-Pc-Pool -> Cytidine 5'-Monophosphate + Bile-Pc-Pool in the cytosol. Diacylglycerol Cholinephosphotransferase (EC 2.7.8.2), encoded by (CEPT1) or (CHPT1).
- H2O + Ethanolamine Phosphate -> Ammonium + Orthophosphate + Acetaldehyde in the cytosol. Ethanolamine-Phosphate Phospho-Lyase (Deaminating) (EC 4.2.3.2), encoded by ETNPPL.
- Ethanolamine Phosphate + Hexadecanal -> (2S,3R)-2-Azaniumyl-3-Hydroxyoctadecyl Phosphate in the cytosol. Sphinganine-1-Phosphate Pamlmitaldehyde-Lyase Sphingolipid Metabolism (EC 4.1.2.27), encoded by SGPL1.
- ATP + 1-Phosphatidyl-1D-Myo-Inositol -> H+ + ADP + 1-Phosphatidyl-1D-Myo-Inositol 4-Phosphate in the cytosol. Phosphatidylinositol 4-Kinase (EC 2.7.1.67), encoded by (PI4KA) or (PI4KB) or (PI4K2A).
- ATP + 1-Phosphatidyl-1D-Myo-Inositol 4-Phosphate -> H+ + ADP + Phosphatidylinositol 4,5-Bisphosphate in the cytosol. Phosphatidylinositol 4-Phosphate 5-Kinase (EC 2.7.1.68), encoded by (PIKFYVE) or (PIP5K1C) or (PIP4K2A) or (PIP4K2C) or (PIP5K1A) or (PIP5K1B) or (PIP4K2B). Notice that contrary to some standards in texts, KEGG, etc, the Rtotal group accounts for the whole fatty acyl CoA (so the CHO only accounts for the core backbone), manner in which Rtotal was produced accounts for O and H balances. Formation of the Rtotal group (rxn flux)accounted for mass balance for CoA NJ changed EC from 2.7.1.149 (pail5p) to 2.7.1.68 (pail4p) - NCD
- H2O + 1-Phosphatidyl-1D-Myo-Inositol -> H+ + R Total 2 Position + 1-Palmitoylglycerophosphoinositol in the cytosol. Formation of 1-Palmitoylglycerophosphoinositol by Phospholipase A2 (EC 3.1.1.4), encoded by (PLA2G4B) or (PLA2G4E) or (PLA2G3) or (PLA2G2A) or (PLA2G4A) or (PLA2G5) or (PLA2G2F) or (PLA2G12A) or (PLA2G6). Phosphatidylinositol hydrolysis by phospholipase A2 and C activities in human peripheral blood neutrophils.
- H2O + 1-Phosphatidyl-1D-Myo-Inositol -> H+ + R Total 2 Position + 1-Arachidonoylglycerophosphoinositol in the cytosol. Formation of 1-Arachidonoylglycerophosphoinositol by Phospholipase A2 (EC 3.1.1.4), encoded by (PLA2G4B) or (PLA2G4E) or (PLA2G3) or (PLA2G2A) or (PLA2G4A) or (PLA2G5) or (PLA2G2F) or (PLA2G12A) or (PLA2G6). Phosphatidylinositol hydrolysis by phospholipase A2 and C activities in human peripheral blood neutrophils.
- 1-Alkyl 2-Lysoglycerol 3-Phosphocholine + Acyl Coenzyme A-Ld-Tg2-Pool -> CoA + 1-Alkyl 2-Acylglycerol 3-Phosphocholine in the cytosol. Acyl Coenzyme A:1-Alkyl-Sn-Glycero-3-Phosphocholine O-Acyltransferase (EC 2.3.1.23), encoded by (LPCAT3) or (LPCAT4) or (LPCAT2) or (LPCAT1).
- H2O + 1-Alkyl 2-Acylglycerol 3-Phosphocholine -> 1-Alkyl 2-Lysoglycerol 3-Phosphocholine + Fatty-Acid-Ld-Tg2-Pool in the cytosol. Phospholipase A2 (EC 3.1.1.4), encoded by (PLA2G4B) or (PLAAT3) or (PLA2G4E) or (PLB1) or (PLA2G4F) or (PLA2G2D) or (PLA2G4D) or (PLA2G2E) or (PLA2G2C) or (PLA2G3) or (PLA2G1B) or (PLA2G2A) or (PLA2G4A) or (PLA2G5) or (PLA2G2F) or (PLA2G12A) or (PLA2G6) or (PLA2G10) or (PLA2G12B) or (PLA2G4C) or (JMJD7-PLA2G4B).
- H+ + NADPH + O-Alkylglycerone Phosphate -> NADP+ + 1-Alkyl-Sn-Glycerol 3-Phosphate in the cytosol. Alcohol Dehydrogenase (NADP+) (EC 1.1.1.2), encoded by AKR1A1.
- Acyl-Dihydroxyacetone Phosphate + Hydroxy Alkyl Chain -> H+ + 1-Alkyldihydroxyacetone Phosphate + R Total in the peroxisome. Alkylglycerone Phosphate Synthase (EC 2.5.1.26), encoded by AGPS.
- Acetyl Coenzyme A + Choline <-> Acetylcholine + CoA in the nucleus. Choline O-Acetyltransferase (EC 2.3.1.6), encoded by CHAT.
- ATP + Diglyceride <-> H+ + ADP + Phosphatidate in the nucleus. Diacylglycerol Phosphate Kinase (Homo Sapiens) (EC 2.7.1.107), encoded by (DGKZ) or (DGKI).
- ATP + Glycerol -> H+ + ADP + Glycerol 3-Phosphate in the mitochondrion. Glycerol Kinase (EC 2.7.1.30), encoded by (GK) or (GK2) or (GK3).
- NAD+ + Glycerol 3-Phosphate -> H+ + NADH + Dihydroxyacetone Phosphate in the mitochondrion. Mitochondrial Glycerol-3-Phosphate-Dehydrogenase, no gene assigned. present in muscle. Glyceraldegyde-3-phosphate dehydrogenase in mitochondrial detected in skeletal muscle.
- Glycerol 3-Phosphate + Acyl Coenzyme A-Cl-Pool -> CoA + 1-Acylglycerol-3P-Cl-Pool in the mitochondrion. Glycerol-3-Phosphate 1-O-Acyltransferase (EC 2.3.1.15), encoded by (GPAT4) or (GPAT2) or (GPAM) or (GPAT3).
- Acyl Coenzyme A-Cl-Pool + 1-Acylglycerol-3P-Cl-Pool -> CoA + Phosphatidate-Cl-Pool in the mitochondrion. 1-Acylglycerol-3-Phosphate O-Acyltransferase (EC 2.3.1.51), encoded by (AGPAT1) or (AGPAT2) or (MBOAT2) or (MBOAT1) or (LCLAT1) or (ABHD5) or (AGPAT5) or (AGPAT3) or (AGPAT4).
- H+ + Cytidine-5'-Triphosphate + Phosphatidate-Cl-Pool -> Diphosphate + Cytidine-5'-Diphosphate-Diacylglycerol-Cl-Pool in the mitochondrion. Phosphatidate Cytidylyltransferase (EC 2.7.7.41), encoded by (CDS1) or (CDS2).
- Cytidine-5'-Diphosphate-Diacylglycerol + Glycerol 3-Phosphate -> H+ + Cytidine 5'-Monophosphate + Phosphatidyl Glycerol Phosphate in the mitochondrion. CDP-Diacylglycerol-Glycerol-3-Phosphate 3-Phosphatidyltransferase (EC 2.7.8.5), encoded by PGS1.
- H2O + Phosphatidyl Glycerol Phosphate -> Orthophosphate + Phosphatidylglycerol in the mitochondrion. Transport of Phosphatidyl Glycerol Phosphate, Mitochondrial (EC 3.2.1.18), no gene assigned. taken from adipocyte model
- Cytidine-5'-Diphosphate-Diacylglycerol + Phosphatidylglycerol -> H+ + Cytidine 5'-Monophosphate + Cardiolipin in the mitochondrion. CDP-Diacylglycerol:Phosphatidylglycerol 3-Phosphatidyltransferase (EC 2.7.8.-), encoded by CRLS1.
- H2O + 1-Alkyl 2-Acteylglycerol 3-Phosphocholine -> H+ + Acetate + 1-Alkyl 2-Lysoglycerol 3-Phosphocholine in the extracellular space. Platelet-Activating Factor Acetylhydrolase (EC 3.1.1.47), encoded by PLA2G7.
- H2O + Phosphatidylcholine -> H+ + Choline + Phosphatidate in the Golgi apparatus. Choline Phosphatase (EC 3.1.4.4), encoded by PLD1.
- H2O + Phosphatidylserine <-> H+ + Phosphatidate + L-Serine in the Golgi apparatus. Phospholipase D (EC 3.1.4.4), encoded by PLD1.
- H+ + Phosphatidylserine -> CO2 + Phosphatidylethanolamine in the mitochondrion. Phosphatidylserine Decarboxylase (EC 4.1.1.65), encoded by PISD. modified from TV version for hs NJ
- 3 S-Adenosyl-L-Methionine + Phosphatidylethanolamine -> 3 H+ + 3 S-Adenosyl-L-Homocysteine + Phosphatidylcholine in the mitochondrion. Phosphatidylethanolamine N-Methyltransferase (EC 2.1.1.17), encoded by PEMT. for human Catalyzes three sequential methylation of phosphatidylethanolamine (PE) by AdoMet, thus producing phosphatidylcholine (PC). [Swiss-prot] NJ
- H2O + Phosphatidylcholine -> H+ + Phosphatidate + Choline in the mitochondrion. Choline Phosphatase (EC 3.1.4.4), encoded by PLD1.
- H+ + Phosphatidate + Cytidine-5'-Triphosphate -> Diphosphate + Cytidine-5'-Diphosphate-Diacylglycerol in the mitochondrion. Phosphatidate Cytidylyltransferase (EC 2.7.7.41), encoded by (CDS1) or (CDS2). inner mitochondrial membrane NJ
- S-Adenosyl-L-Methionine + Phosphatidyl-N-Methylethanolamine -> 2 H+ + S-Adenosyl-L-Homocysteine + Phosphatidyl-N-Dimethylethanolamine in the cytosol. Phosphatidylethanolamine N-Methyltransferase (EC 2.1.1.17), no gene assigned. IT - BiGG equivalent to C04308 is ptd2meeta_SC which has a yeast specific formula
- S-Adenosyl-L-Methionine + Phosphatidyl-N-Dimethylethanolamine -> S-Adenosyl-L-Homocysteine + Phosphatidylcholine in the cytosol. Phosphatidylethanolamine N-Methyltransferase (EC 2.1.1.17), no gene assigned. IT - BiGG equivalent to C04308 is ptd2meeta_SC which has a yeast specific formula
- S-Adenosyl-L-Methionine + Phosphatidyl-N-Methylethanolamine -> 2 H+ + S-Adenosyl-L-Homocysteine + Phosphatidyl-N-Dimethylethanolamine in the mitochondrion. Phosphatidylethanolamine N-Methyltransferase (EC 2.1.1.17), encoded by PEMT. IT - BiGG equivalent to C04308 is ptd2meeta_SC which has a yeast specific formula
- S-Adenosyl-L-Methionine + Phosphatidyl-N-Dimethylethanolamine -> S-Adenosyl-L-Homocysteine + Phosphatidylcholine in the mitochondrion. Phosphatidylethanolamine N-Methyltransferase (EC 2.1.1.17), encoded by PEMT. IT - BiGG equivalent to C04308 is ptd2meeta_SC which has a yeast specific formula
- S-Adenosyl-L-Methionine + Phosphatidyl-N-Methylethanolamine -> S-Adenosyl-L-Homocysteine + 2 H+ + Phosphatidyl-N-Dimethylethanolamine in the endoplasmic reticulum. Phosphatidylethanolamine N-Methyltransferase (EC 2.1.1.17), encoded by PEMT. IT - BiGG equivalent to C04308 is ptd2meeta_SC which has a yeast specific formula
- S-Adenosyl-L-Methionine + Phosphatidyl-N-Dimethylethanolamine -> S-Adenosyl-L-Homocysteine + Phosphatidylcholine in the endoplasmic reticulum. Phosphatidylethanolamine N-Methyltransferase (EC 2.1.1.17), encoded by PEMT. IT - BiGG equivalent to C04308 is ptd2meeta_SC which has a yeast specific formula
- H2O + Phosphatidylcholine -> H+ + Choline + Phosphatidate in the endoplasmic reticulum. Choline Phosphatase (EC 3.1.4.4), encoded by PLD1.
- H2O + Phosphatidylserine <-> H+ + Phosphatidate + L-Serine in the endoplasmic reticulum. Phospholipase D (EC 3.1.4.4), encoded by PLD1.
- H2O + Phosphatidylcholine -> 1-Acyl-Sn-Glycero-3-Phosphocholine + Fatty-Acid-Ld-Pc-Pool in the endoplasmic reticulum. Phospholipase A2 (EC 3.1.1.4), encoded by (PLA2G4B) or (PLAAT3) or (PLA2G4E) or (PLB1) or (PLA2G4F) or (PLA2G2D) or (PLA2G4D) or (PLA2G2E) or (PLA2G2C) or (PLA2G3) or (PLA2G1B) or (PLA2G2A) or (PLA2G4A) or (PLA2G5) or (PLA2G2F) or (PLA2G12A) or (PLA2G6) or (PLA2G10) or (PLA2G12B) or (PLA2G4C) or (JMJD7-PLA2G4B).
- NADPH + 1-Acylglycerone 3-Phosphate -> H+ + NADP+ + Lysophosphatidic Acid in the cytosol. Alcohol Dehydrogenase (NADP+) (EC 1.1.1.2), encoded by AKR1A1. IT - BiGG equivalent to C03372 is 1agly3p_SC which has a yeast specific formula, 1ddecg3p is assumed to be 1-Acyl-sn-glycerol 3-phosphate (n-C12:0)
- Lysophosphatidic Acid + Palmitoyl Coenzyme A (N-C16:0 Coenzyme A) -> CoA + Phosphatidate in the cytosol. 1-Acylglycerol-3-Phosphate O-Acyltransferase 1 (C16:0), no gene assigned. taken from RBC model
- Lysophosphatidic Acid + Octadecenoyl Coenzyme A (N-C18:1 Coenzyme A) -> CoA + Phosphatidate in the cytosol. 1-Acylglycerol-3-Phosphate O-Acyltransferase 1 (C18:1), no gene assigned. taken from RBC model
- Lysophosphatidic Acid + Linoleic Coenzyme A -> CoA + Phosphatidate in the cytosol. 1-Acylglycerol-3-Phosphate O-Acyltransferase 1 (C18:2), no gene assigned. taken from RBC model
- Cytidine-5'-Diphosphate-Ethanolamine + 1,2-Diacyl-Sn-Glycerol (Didodecanoyl, N-C12:0) -> H+ + Cytidine 5'-Monophosphate + Phosphatidylethanolamine in the extracellular space. Diacylglycerol Cholinephosphotransferase (EC 2.7.8.2), no gene assigned.
- Cytidine-5'-Diphosphate-Ethanolamine + 1,2-Diacyl-Sn-Glycerol (Didodecanoyl, N-C12:0) -> H+ + Cytidine 5'-Monophosphate + Phosphatidylethanolamine in the Golgi apparatus. Diacylglycerol Cholinephosphotransferase (EC 2.7.8.2), encoded by CHPT1.
- Cytidine-5'-Diphosphate-Ethanolamine + 1,2-Diacyl-Sn-Glycerol (Didodecanoyl, N-C12:0) -> H+ + Cytidine 5'-Monophosphate + Phosphatidylethanolamine in the mitochondrion. Diacylglycerol Cholinephosphotransferase (EC 2.7.8.2), no gene assigned.
- Cytidine-5'-Diphosphate-Ethanolamine + 1,2-Diacyl-Sn-Glycerol (Didodecanoyl, N-C12:0) -> H+ + Cytidine 5'-Monophosphate + Phosphatidylethanolamine in the nucleus. Diacylglycerol Cholinephosphotransferase (EC 2.7.8.2), encoded by CEPT1.
- Cytidine-5'-Diphosphate-Ethanolamine + 1,2-Diacyl-Sn-Glycerol (Didodecanoyl, N-C12:0) -> H+ + Phosphatidylethanolamine + Cytidine 5'-Monophosphate in the endoplasmic reticulum. Diacylglycerol Cholinephosphotransferase (EC 2.7.8.2), encoded by (CEPT1) or (SELENOI).
- 3 S-Adenosyl-L-Methionine + Phosphatidylethanolamine -> 3 S-Adenosyl-L-Homocysteine + 3 H+ + Phosphatidylcholine in the endoplasmic reticulum. Phosphatidylethanolamine N-Methyltransferase (EC 2.1.1.17), encoded by PEMT. for human Catalyzes three sequential methylation of phosphatidylethanolamine (PE) by AdoMet, thus producing phosphatidylcholine (PC). [Swiss-Prot] NJ
- H2O + Diglyceride -> H+ + R Total + 1-Linoleoylglycerol in the extracellular space. Lipase, Extracellular, Formation of 1-Linoleoylglycerol (EC 3.1.1.3), encoded by (CEL) or (LPL). Generic diacyl-glycerol is included as the precise fatty acid composition of dag_hs is unknown.
- H2O + Diglyceride -> H+ + R Total + 1-Oleoylglycerol in the extracellular space. Lipase, Extracellular, Formation of 1-Oleoylglycerol (EC 3.1.1.3), encoded by (CEL) or (LPL). Generic diacyl-glycerol is included as the precise fatty acid composition of dag_hs is unknown.
- H2O + Diglyceride -> H+ + R Total + 1-Palmitoylglycerol in the extracellular space. Lipase, Extracellular, Formation of 1-Palmitoylglycerol (EC 3.1.1.3), encoded by (CEL) or (LPL). Generic diacyl-glycerol is included as the precise fatty acid composition of dag_hs is unknown.
- H2O + Diglyceride -> H+ + R Total + 1-Stearoylglycerol in the extracellular space. Lipase, Extracellular, Formation of 1-Stearoylglycerol (EC 3.1.1.3), encoded by (CEL) or (LPL). Generic diacyl-glycerol is included as the precise fatty acid composition of dag_hs is unknown.
- H2O + Diglyceride -> H+ + R Total + 1-Arachidonoyl Glycerol in the extracellular space. Lipase, Extracellular, Formation of 1-Linoleoylglycerol (EC 3.1.1.3), encoded by (CEL) or (LPL). Generic diacyl-glycerol is included as the precise fatty acid composition of dag_hs is unknown.
- H2O + 1-Arachidonoyl-Sn-Glycero-3-Phosphoethanolamine -> H+ + Phosphatidate + O-Arachidonoyl Ethanolamine in the extracellular space. Formation of O-Arachidonoyl Ethanolamine (EC 3.1.2.2), encoded by (PLD1) or (PLD2). Endocannabinoids (endogenous ligands of cannabinoid receptors) exert diverse physiological and pathophysiological functions in animal tissues. N-Arachidonoylethanolamine (anandamide) and 2-arachidonoylglycerol (2-AG) are two representative endocannabinoids. Both the compounds are arachidonic acid-containing lipid molecules generated from membrane glycerophospholipids, but their biosynthetic pathways are totally different. Anandamide is principally formed together with other N-acylethanolamines (NAEs) in a two-step pathway, which is composed of Ca(2+)-dependent N-acyltransferase and N-acylphosp
- H2O + 1-Didecanoylglycerophosphoethanolamine (C12:0 Pe) -> Phosphatidate + C12:0-Ethanolamide, Didecanoyl Ethanolamide in the extracellular space. Formation of C12:0-Ethanolamide, encoded by (PLD1) or (PLD2). Endocannabinoids (endogenous ligands of cannabinoid receptors) exert diverse physiological and pathophysiological functions in animal tissues. N-Arachidonoylethanolamine (anandamide) and 2-arachidonoylglycerol (2-AG) are two representative endocannabinoids. Both the compounds are arachidonic acid-containing lipid molecules generated from membrane glycerophospholipids, but their biosynthetic pathways are totally different. Anandamide is principally formed together with other N-acylethanolamines (NAEs) in a two-step pathway, which is composed of Ca(2+)-dependent N-acyltransferase and N-acylphosp
- H2O + 1-Dihomo-Linolenoylglycerophosphoethanolamine (20:3, Delta 8, 11, 14) -> Phosphatidate + Dihomo-Gamma-Linolenoyl Ethanolamide in the extracellular space. Formation of Dihomo-Gamma-Linolenoyl Ethanolamide, encoded by (PLD1) or (PLD2). Endocannabinoids (endogenous ligands of cannabinoid receptors) exert diverse physiological and pathophysiological functions in animal tissues. N-Arachidonoylethanolamine (anandamide) and 2-arachidonoylglycerol (2-AG) are two representative endocannabinoids. Both the compounds are arachidonic acid-containing lipid molecules generated from membrane glycerophospholipids, but their biosynthetic pathways are totally different. Anandamide is principally formed together with other N-acylethanolamines (NAEs) in a two-step pathway, which is composed of Ca(2+)-dependent N-acyltransferase and N-acylphosp
- H2O + 1-Docosahexenoylglyceroethanolamine (Delta 4, 7, 10, 13, 16, 19), Lpe (22:6) -> Phosphatidate + Docosahexaenoyl Ethanolamide in the extracellular space. Formation of Docosahexaenoyl Ethanolamide, encoded by (PLD1) or (PLD2). Endocannabinoids (endogenous ligands of cannabinoid receptors) exert diverse physiological and pathophysiological functions in animal tissues. N-Arachidonoylethanolamine (anandamide) and 2-arachidonoylglycerol (2-AG) are two representative endocannabinoids. Both the compounds are arachidonic acid-containing lipid molecules generated from membrane glycerophospholipids, but their biosynthetic pathways are totally different. Anandamide is principally formed together with other N-acylethanolamines (NAEs) in a two-step pathway, which is composed of Ca(2+)-dependent N-acyltransferase and N-acylphosp
- H2O + 1-Docosatetraenoyglycerophosphoethanolamine (22:4, Delta 7, 10, 13, 16) -> Phosphatidate + Docosatetraenoyl Ethanolamide (22:4, Delta 7, 10, 13, 16) in the extracellular space. Formation of Docosatetraenoyl Ethanolamide (22:4, Delta 7, 10, 13, 16), encoded by (PLD1) or (PLD2). Endocannabinoids (endogenous ligands of cannabinoid receptors) exert diverse physiological and pathophysiological functions in animal tissues. N-Arachidonoylethanolamine (anandamide) and 2-arachidonoylglycerol (2-AG) are two representative endocannabinoids. Both the compounds are arachidonic acid-containing lipid molecules generated from membrane glycerophospholipids, but their biosynthetic pathways are totally different. Anandamide is principally formed together with other N-acylethanolamines (NAEs) in a two-step pathway, which is composed of Ca(2+)-dependent N-acyltransferase and N-acylphosp
- H2O + 1-Pentadecanoylglycerophosphoethanolamine (C15:0 Pe) -> Phosphatidate + Heptadecanoyl Thanolamide (C17:0) in the extracellular space. Formation of Heptadecanoyl Thanolamide (C17:0), encoded by (PLD1) or (PLD2). Endocannabinoids (endogenous ligands of cannabinoid receptors) exert diverse physiological and pathophysiological functions in animal tissues. N-Arachidonoylethanolamine (anandamide) and 2-arachidonoylglycerol (2-AG) are two representative endocannabinoids. Both the compounds are arachidonic acid-containing lipid molecules generated from membrane glycerophospholipids, but their biosynthetic pathways are totally different. Anandamide is principally formed together with other N-acylethanolamines (NAEs) in a two-step pathway, which is composed of Ca(2+)-dependent N-acyltransferase and N-acylphosp
- H2O + 1-Hexadecenoylglycerophosphoethanolamine (C16:1 Pe, Delta 9) -> Phosphatidate + Hexadecenoyl Ethanolamide, C16:1-Ethanolamide (Delta 9) in the extracellular space. Formation of C16:1-Ethanolamide, encoded by (PLD1) or (PLD2). Endocannabinoids (endogenous ligands of cannabinoid receptors) exert diverse physiological and pathophysiological functions in animal tissues. N-Arachidonoylethanolamine (anandamide) and 2-arachidonoylglycerol (2-AG) are two representative endocannabinoids. Both the compounds are arachidonic acid-containing lipid molecules generated from membrane glycerophospholipids, but their biosynthetic pathways are totally different. Anandamide is principally formed together with other N-acylethanolamines (NAEs) in a two-step pathway, which is composed of Ca(2+)-dependent N-acyltransferase and N-acylphosp
- H2O + 1-Oleoylglycerophosphoethanolamine (Delta 9) -> Phosphatidate + Oleoyl Ethanolamide in the extracellular space. Formation of Oleoyl Ethanolamide, encoded by (PLD1) or (PLD2). Endocannabinoids (endogenous ligands of cannabinoid receptors) exert diverse physiological and pathophysiological functions in animal tissues. N-Arachidonoylethanolamine (anandamide) and 2-arachidonoylglycerol (2-AG) are two representative endocannabinoids. Both the compounds are arachidonic acid-containing lipid molecules generated from membrane glycerophospholipids, but their biosynthetic pathways are totally different. Anandamide is principally formed together with other N-acylethanolamines (NAEs) in a two-step pathway, which is composed of Ca(2+)-dependent N-acyltransferase and N-acylphosp
- H2O + 1-Linoleoylglycerophosphoethanolamine (Delta 9,12) -> Phosphatidate + Linoleoyl Ethanolamide in the extracellular space. Formation of Linoleoyl Ethanolamide, encoded by (PLD1) or (PLD2). Endocannabinoids (endogenous ligands of cannabinoid receptors) exert diverse physiological and pathophysiological functions in animal tissues. N-Arachidonoylethanolamine (anandamide) and 2-arachidonoylglycerol (2-AG) are two representative endocannabinoids. Both the compounds are arachidonic acid-containing lipid molecules generated from membrane glycerophospholipids, but their biosynthetic pathways are totally different. Anandamide is principally formed together with other N-acylethanolamines (NAEs) in a two-step pathway, which is composed of Ca(2+)-dependent N-acyltransferase and N-acylphosp
- H2O + 1-Pentadecanoylglycerophosphoethanolamine (C15:0 Pe) -> Phosphatidate + Pentadecanoyl Thanolamide (C15:0) in the extracellular space. Formation of Pentadecanoyl Thanolamide (C15:0), encoded by (PLD1) or (PLD2). Endocannabinoids (endogenous ligands of cannabinoid receptors) exert diverse physiological and pathophysiological functions in animal tissues. N-Arachidonoylethanolamine (anandamide) and 2-arachidonoylglycerol (2-AG) are two representative endocannabinoids. Both the compounds are arachidonic acid-containing lipid molecules generated from membrane glycerophospholipids, but their biosynthetic pathways are totally different. Anandamide is principally formed together with other N-acylethanolamines (NAEs) in a two-step pathway, which is composed of Ca(2+)-dependent N-acyltransferase and N-acylphosp
- H2O + 1-Palmitoylglycerophosphoethanolamine -> Phosphatidate + Palmitoylethanolamide in the extracellular space. Formation of Palmitoylethanolamide, encoded by (PLD1) or (PLD2). Endocannabinoids (endogenous ligands of cannabinoid receptors) exert diverse physiological and pathophysiological functions in animal tissues. N-Arachidonoylethanolamine (anandamide) and 2-arachidonoylglycerol (2-AG) are two representative endocannabinoids. Both the compounds are arachidonic acid-containing lipid molecules generated from membrane glycerophospholipids, but their biosynthetic pathways are totally different. Anandamide is principally formed together with other N-acylethanolamines (NAEs) in a two-step pathway, which is composed of Ca(2+)-dependent N-acyltransferase and N-acylphosp
- H2O + 1-Stearoylglycerophosphoethanolamine -> Phosphatidate + Stearoyl Ethanolamide in the extracellular space. Formation of Stearoyl Ethanolamide, encoded by (PLD1) or (PLD2). Endocannabinoids (endogenous ligands of cannabinoid receptors) exert diverse physiological and pathophysiological functions in animal tissues. N-Arachidonoylethanolamine (anandamide) and 2-arachidonoylglycerol (2-AG) are two representative endocannabinoids. Both the compounds are arachidonic acid-containing lipid molecules generated from membrane glycerophospholipids, but their biosynthetic pathways are totally different. Anandamide is principally formed together with other N-acylethanolamines (NAEs) in a two-step pathway, which is composed of Ca(2+)-dependent N-acyltransferase and N-acylphosp
- H2O + 1-Didecanoylglycerophosphoethanolamine (C12:0 Pe) -> Phosphatidate + C14:0-Ethanolamide, Tetradecanoyl Ethanolamide in the extracellular space. Formation of C14:0-Ethanolamide, encoded by (PLD1) or (PLD2). Endocannabinoids (endogenous ligands of cannabinoid receptors) exert diverse physiological and pathophysiological functions in animal tissues. N-Arachidonoylethanolamine (anandamide) and 2-arachidonoylglycerol (2-AG) are two representative endocannabinoids. Both the compounds are arachidonic acid-containing lipid molecules generated from membrane glycerophospholipids, but their biosynthetic pathways are totally different. Anandamide is principally formed together with other N-acylethanolamines (NAEs) in a two-step pathway, which is composed of Ca(2+)-dependent N-acyltransferase and N-acylphosp
- H2O + 1-Tridecanoylglycerophosphoethanolamine (C13:0 Pe) -> Phosphatidate + Tridecanoyl Thanolamide (C13:0) in the extracellular space. Formation of C13:0-Ethanolamide, encoded by (PLD1) or (PLD2). Endocannabinoids (endogenous ligands of cannabinoid receptors) exert diverse physiological and pathophysiological functions in animal tissues. N-Arachidonoylethanolamine (anandamide) and 2-arachidonoylglycerol (2-AG) are two representative endocannabinoids. Both the compounds are arachidonic acid-containing lipid molecules generated from membrane glycerophospholipids, but their biosynthetic pathways are totally different. Anandamide is principally formed together with other N-acylethanolamines (NAEs) in a two-step pathway, which is composed of Ca(2+)-dependent N-acyltransferase and N-acylphosp
- Triglyceride + Apoa1 + ApoB100 + ApoC1 + ApoC2 + ApoC3 + ApoE -> Chylomicron Lipoprotein in the cytosol. Formation of Chylomicron, no gene assigned.
- Chylomicron Lipoprotein [cytosol] -> Chylomicron Lipoprotein [extracellular space]. Secretion of Chylomicron, no gene assigned.
- H2O + Chylomicron Lipoprotein -> R Total + R Total 2 Position + R Total 3 Position + Glycerol + Apoa1 + ApoB100 + ApoC1 + ApoC2 + ApoC3 + ApoE in the extracellular space. Degradation of Chylomicron, no gene assigned.
- Chylomicron -> 77243 Tags-Chylomicron-Pool + Chylomicron-Remnant in the extracellular space. Lipoprotein Lipase (EC 3.1.1.34, 3.1.1.23), encoded by (MGLL) or (ABHD12) or (HSPG2) or (GPIHBP1) or (LPL) or (ABHD6) or (SDC1).
- H2O + Tags-Chylomicron-Pool -> 1,2-Diacylglycerol-Chylomicron-Pool + Fatty-Acid-Chylomicron-Pool in the extracellular space. Lipoprotein Lipase (EC 3.1.1.34), encoded by LPL.
- H2O + 1,2-Diacylglycerol-Chylomicron-Pool -> Fatty-Acid-Chylomicron-Pool + Monoacylglycerol-Chylomicron-Pool in the extracellular space. Triacylglycerol Lipase (EC 3.1.1.3), encoded by (CEL) or (PNLIPRP3) or (AADAC) or (DAGLB) or (LIPC) or (LIPE) or (PNLIP) or (PNLIPRP1) or (PNLIPRP2) or (PNPLA2) or (DAGLA) or (PNPLA3) or (PNPLA4) or (LIPF) or (LIPG).
- H2O + Monoacylglycerol-Chylomicron-Pool -> Glycerol + Fatty-Acid-Ld-Tg1-Pool in the cytosol. Acylglycerol Lipase (EC 3.1.1.23), encoded by (MGLL) or (ABHD12) or (ABHD6).
- Acyl Coenzyme A-Bile-Pc-Pool + 1-Acylglycerol-3P-Bile-Pc-Pool -> CoA + Phosphatidate-Bile-Pc-Pool in the cytosol. 1-Acylglycerol-3-Phosphate O-Acyltransferase (EC 2.3.1.51), encoded by (AGPAT1) or (AGPAT2) or (MBOAT2) or (MBOAT1) or (LCLAT1) or (ABHD5) or (AGPAT5) or (AGPAT3) or (AGPAT4).
- H2O + Phosphatidate-Bile-Pc-Pool -> Orthophosphate + 1,2-Diacylglycerol-Bile-Pc-Pool in the cytosol. Phosphatidate Phosphatase (EC 3.1.3.4), encoded by (PLPP4) or (LPIN1) or (PLPPR2) or (LPIN3) or (PLPPR3) or (PLPP5) or (PLPP1) or (PLPP2) or (PLPP3) or (LPIN2) or (PLPPR4).
- Myo-Inositol + Cytidine-5'-Diphosphate-Diacylglycerol -> H+ + 1-Phosphatidyl-1D-Myo-Inositol + Cytidine 5'-Monophosphate in the endoplasmic reticulum. CDP-Diacylglycerol-Inositol 3-Phosphatidyltransferase (EC 2.7.8.11), encoded by CDIPT.
- 2 H+ + Palmitoyl Coenzyme A (N-C16:0 Coenzyme A) + 2 NADPH -> CoA + 2 NADP+ + Hexadecanol in the peroxisome. Formate Dehydrogenase (EC 1.2.1.2), encoded by (FAR2) or (FAR1).
- Hexadecanol + 1-Palmitoyl-Dihydroxyacetone-Phosphate -> H+ + Hexadecanoate (N-C16:0) + 1-(1Z-Hexadecenyl)-Glycero-3-Phosphate in the peroxisome. Glycerone-Phosphate O-Acyltransferase (EC 2.3.1.42), encoded by GNPAT.
- Acyl-Dihydroxyacetone Phosphate + Hexadecanol -> Hexadecanoate (N-C16:0) + O-Alkylglycerone Phosphate in the peroxisome. 1-Acyl-Glycerone-3-Phosphate:Long-Chain-Alcohol O-3-Phospho-2-Oxopropanyltransferase (EC 2.5.1.26), encoded by AGPS.
- Palmitoyl Coenzyme A (N-C16:0 Coenzyme A) + Dihydroxyacetone Phosphate -> CoA + 1-Palmitoyl-Dihydroxyacetone-Phosphate in the peroxisome. Glycerone-Phosphate O-Acyltransferase (EC 2.3.1.42), encoded by GNPAT.
- H+ + NADPH + 1-(1Z-Hexadecenyl)-Glycero-3-Phosphate -> NADP+ + 1-Hexadecyl-Glycero-3-Phosphate in the cytosol. Glycerone-Phosphate O-Acyltransferase (EC 2.3.1.42), encoded by GNPAT.
- H2O + Phosphatidylcholine -> 1-Acyl-Sn-Glycero-3-Phosphocholine + Fatty-Acid-Ld-Pc-Pool in the lysosome. Phospholipase A2 (EC 3.1.1.4), encoded by (PLA2G4B) or (PLAAT3) or (PLA2G4E) or (PLB1) or (PLA2G4F) or (PLA2G2D) or (PLA2G4D) or (PLA2G2E) or (PLA2G2C) or (PLA2G3) or (PLA2G1B) or (PLA2G2A) or (PLA2G4A) or (PLA2G5) or (PLA2G2F) or (PLA2G12A) or (PLA2G6) or (PLA2G10) or (PLA2G12B) or (PLA2G4C) or (JMJD7-PLA2G4B).
- Acyl Coenzyme A-Ld-Tg2-Pool + 1-(1-Alkenyl)-Sn-Glycero-3-Phosphoethanolamine -> CoA + 1-Alkenyl 2-Acylglycerol 3-Phosphoethanolamine Plasmalogen in the cytosol. Acyl Coenzyme A:1-Alkenylglycerophosphoethanolamine O-Acyltransferase (EC 2.3.1.23), encoded by (LPCAT3) or (LPCAT4) or (LPCAT2) or (LPCAT1).
- H2O + 1-(1-Alkenyl)-Sn-Glycero-3-Phosphoethanolamine -> H+ + Ethanolamine Phosphate + 1-(1-Alkenyl)-Sn-Glycerol in the cytosol. Lysoplasmalogen Ethanolamine Phosphohydrolase (EC 3.1.4.38), encoded by ENPP6.
- H2O + H+ + 1-(1-Alkenyl)-Sn-Glycero-3-Phosphoethanolamine -> Ethanolamine + 1-(1-Alkenyl)-Sn-Glycero-3-Phosphate in the cytosol. 1- (1-Alkenyl)-Sn-Glycero-3-Phosphoethanolamine Ethanolaminehydrolase (EC 3.1.4.39), encoded by ENPP2.
- ATP + Glycerone -> H+ + ADP + Dihydroxyacetone Phosphate in the extracellular space. ATP:Glycerone Phosphotransferase (EC 2.7.1.29), encoded by TKFC.
- Acyl Coenzyme A-Ld-Ps-Pool + 1-Acylglycerol-3P-Ld-Ps-Pool -> CoA + Phosphatidate-Ld-Ps-Pool in the cytosol. 1-Acylglycerol-3-Phosphate O-Acyltransferase (EC 2.3.1.51), encoded by (AGPAT1) or (AGPAT2) or (MBOAT2) or (MBOAT1) or (LCLAT1) or (ABHD5) or (AGPAT5) or (AGPAT3) or (AGPAT4).
- H2O + Phosphatidate-Ld-Ps-Pool -> Orthophosphate + 1,2-Diacylglycerol-Ld-Ps-Pool in the cytosol. Phosphatidate Phosphatase (EC 3.1.3.4), encoded by (PLPP4) or (LPIN1) or (PLPPR2) or (LPIN3) or (PLPPR3) or (PLPP5) or (PLPP1) or (PLPP2) or (PLPP3) or (LPIN2) or (PLPPR4).
- H2O + 1,2-Diacylglycerol-Ld-Ps-Pool -> 1-Acylglycerol-Ld-Ps-Pool + Fatty-Acid-Ld-Ps-Pool in the cytosol. Triacylglycerol Lipase (EC 3.1.1.3), encoded by (CEL) or (PNLIPRP3) or (AADAC) or (DAGLB) or (LIPC) or (LIPE) or (PNLIP) or (PNLIPRP1) or (PNLIPRP2) or (PNPLA2) or (DAGLA) or (PNPLA3) or (PNPLA4) or (LIPF) or (LIPG).
- ATP + 1-Acylglycerol-Ld-Ps-Pool -> H+ + ADP + 1-Acylglycerol-3P-Ld-Ps-Pool in the cytosol. Acylglycerol Kinase (EC 2.7.1.94), encoded by AGK.
- H2O + 1-Acylglycerol-Ld-Ps-Pool -> Glycerol + Fatty-Acid-Ld-Ps-Pool in the cytosol. Acylglycerol Lipase (EC 3.1.1.23), encoded by (MGLL) or (ABHD12) or (ABHD6).
- Acyl Coenzyme A-Ld-Sm-Pool + 1-Acylglycerol-3P-Ld-Sm-Pool -> CoA + Phosphatidate-Ld-Sm-Pool in the cytosol. 1-Acylglycerol-3-Phosphate O-Acyltransferase (EC 2.3.1.51), encoded by (AGPAT1) or (AGPAT2) or (MBOAT2) or (MBOAT1) or (LCLAT1) or (ABHD5) or (AGPAT5) or (AGPAT3) or (AGPAT4).
- H2O + Phosphatidate-Ld-Sm-Pool -> Orthophosphate + 1,2-Diacylglycerol-Ld-Sm-Pool in the cytosol. Phosphatidate Phosphatase (EC 3.1.3.4), encoded by (PLPP4) or (LPIN1) or (PLPPR2) or (LPIN3) or (PLPPR3) or (PLPP5) or (PLPP1) or (PLPP2) or (PLPP3) or (LPIN2) or (PLPPR4).
- H2O + 1,2-Diacylglycerol-Ld-Sm-Pool -> 1-Acylglycerol-Ld-Sm-Pool + Fatty-Acid-Ld-Sm-Pool in the cytosol. Triacylglycerol Lipase (EC 3.1.1.3), encoded by (CEL) or (PNLIPRP3) or (AADAC) or (DAGLB) or (LIPC) or (LIPE) or (PNLIP) or (PNLIPRP1) or (PNLIPRP2) or (PNPLA2) or (DAGLA) or (PNPLA3) or (PNPLA4) or (LIPF) or (LIPG).
- ATP + 1-Acylglycerol-Ld-Sm-Pool -> H+ + ADP + 1-Acylglycerol-3P-Ld-Sm-Pool in the cytosol. Acylglycerol Kinase (EC 2.7.1.94), encoded by AGK.
- H2O + 1-Acylglycerol-Ld-Sm-Pool -> Glycerol + Fatty-Acid-Ld-Sm-Pool in the cytosol. Acylglycerol Lipase (EC 3.1.1.23), encoded by (MGLL) or (ABHD12) or (ABHD6).